Cardiolipin Biosynthesis CL(13:0/a-13:0/15:0/i-24:0) (SMP0196059)

Organism: Homo sapiens
Category: Metabolite Pathway / Metabolic

Summary
Cardiolipin (CL) is an important component of the inner mitochondrial membrane where it constitutes about 20% of the total lipid composition. It is essential for the optimal function of numerous enzymes that are involved in mitochondrial energy metabolism (Wikipedia). Cardiolipin biosynthesis occurs mainly in the mitochondria, but there also exists an alternative synthesis route for CDP-diacylglycerol that takes place in the endoplasmic reticulum. This second route may supplement this pathway. All membrane-localized enzymes are coloured dark green in the image. First, dihydroxyacetone phosphate (or glycerone phosphate) from glycolysis is used by the cytosolic enzyme glycerol-3-phosphate dehydrogenase [NAD(+)] to synthesize sn-glycerol 3-phosphate. Second, the mitochondrial outer membrane enzyme glycerol-3-phosphate acyltransferase esterifies an acyl-group to the sn-1 position of sn-glycerol 3-phosphate to form 1-acyl-sn-glycerol 3-phosphate (lysophosphatidic acid or LPA). Third, the enzyme 1-acyl-sn-glycerol-3-phosphate acyltransferase converts LPA into phosphatidic acid (PA or 1,2-diacyl-sn-glycerol 3-phosphate) by esterifying an acyl-group to the sn-2 position of the glycerol backbone. PA is then transferred to the inner mitochondrial membrane to continue cardiolipin synthesis. Fourth, magnesium-dependent phosphatidate cytidylyltransferase catalyzes the conversion of PA into CDP-diacylglycerol. Fifth, CDP-diacylglycerol--glycerol-3-phosphate 3-phosphatidyltransferase synthesizes phosphatidylglycerophosphate (PGP). Sixth, phosphatidylglycerophosphatase and protein-tyrosine phosphatase dephosphorylates PGP to form phosphatidylglycerol (PG). Last, cardiolipin synthase catalyzes the synthesis of cardiolipin by transferring a phosphatidyl group from a second CDP-diacylglycerol to PG. It requires a divalent metal cation cofactor.

Proteins
Glycerol-3-phosphate dehydrogenase [NAD(+)], cytoplasmic (GPD1, P21695); 1-Acyl-sn-glycerol-3-phosphate acyltransferase epsilon (AGPAT5, Q9NUQ2); Phosphatidate cytidylyltransferase 2 (CDS2, O95674); CDP-diacylglycerol--glycerol-3-phosphate 3-phosphatidyltransferase, mitochondrial (PGS1, Q32NB8); Phosphatidylglycerophosphatase and protein-tyrosine phosphatase 1 (PTPMT1, Q8WUK0); Cardiolipin synthase (CRLS1, Q9UJA2); Glycerol-3-phosphate acyltransferase

Genes in the diagram
GPAM

Metabolites
Anteisotridecanoyl-CoA; Coenzyme A; Cytidine monophosphate; Cytidine triphosphate; Dihydroxyacetone phosphate; Glycerol 3-phosphate; Hydrogen Ion; NAD; NADH; PG(16:0/16:0); Phosphate; Pyrophosphate; Tridecanoyl-CoA; Water

Reactions among these elements
1. Dihydroxyacetone phosphate + NADH => Glycerol 3-phosphate + NAD; enzyme: Glycerol-3-phosphate dehydrogenase [NAD(+)], cytoplasmic (GPD1)

References
PMID 16678169, PMID 21173190, PMID 22409430, PMID 18238778, PMID 16460752, PMID 24549054, PMID 7772607, PMID 14702039, PMID 17974005